One subsystem of 1302.322 (emmamglass/ProbioticsAndWomensHealth), a genome-scale metabolic model of Streptococcus gordonii: 59 reactions and 51 genes.
The model file names no subsystems; reactions are grouped by the subsystem or pathway that their identifiers have in BiGG, VMH, KEGG or MetaCyc, so a group may be only a fragment of its pathway.
Identifiers like sgo:SGO_0096 are KEGG genes, often of other species, which seem to stand in for this genome's matching genes.

- CMP + H2O -> Cytidine + Phosphate in the cytosol. Cytidine-5'-Monophosphate Phosphohydrolase (EC 3.1.3.5, 3.1.3.91), encoded by sgo:SGO_0096 or scf:Spaf_1712 or bih:BIP78_1623 or ski:D7D50_06130 or bcir:C2I06_22655.
- H2O + H+ + Cytidine <-> NH3 + Uridine in the cytosol. Cytidine Deaminase (EC 3.5.4.5), encoded by sagp:V193_04415 or sgo:SGO_1081 or fpr:FP2_09840.
- ITP + Uridine <-> IDP + H+ + UMP in the cytosol. ITP:uridine 5'-phosphotransferase (EC 2.7.1.48), encoded by sgo:SGO_0951.
- ITP + Cytidine <-> CMP + H+ + IDP in the cytosol. ITP:cytidine 5'-phosphotransferase (EC 2.7.1.48), encoded by sgo:SGO_0951.
- H2O + UMP -> Uridine + Phosphate in the cytosol. Rxnqt-4150 (EC 3.1.3.5), encoded by sgo:SGO_0096 or scf:Spaf_1712 or bih:BIP78_1623 or ski:D7D50_06130 or bcir:C2I06_22655.
- Uridine + dUTP <-> H+ + UMP + dUDP in the cytosol. dUTP:uridine 5'-phosphotransferase (EC 2.7.1.48), encoded by sgo:SGO_0951.
- dGTP + Uridine <-> H+ + UMP + dGDP in the cytosol. dGTP:uridine 5'-phosphotransferase (EC 2.7.1.48), encoded by sgo:SGO_0951.
- GTP + Uridine <-> GDP + H+ + UMP in the cytosol. GTP:uridine 5'-phosphotransferase (EC 2.7.1.48), encoded by sgo:SGO_0951.
- UTP + Uridine <-> UDP + H+ + UMP in the cytosol. UTP:uridine 5'-phosphotransferase (EC 2.7.1.48), encoded by sgo:SGO_0951.
- Uridine + dCTP <-> H+ + UMP + dCDP in the cytosol. dCTP:uridine 5'-phosphotransferase (EC 2.7.1.48), encoded by sgo:SGO_0951.
- Uridine + TTP <-> H+ + UMP + dTDP in the cytosol. dTTP:uridine 5'-phosphotransferase (EC 2.7.1.48), encoded by sgo:SGO_0951.
- ATP + Uridine <-> ADP + H+ + UMP in the cytosol. ATP:uridine 5'-phosphotransferase (EC 2.7.1.48), encoded by sgo:SGO_0951.
- dATP + Uridine <-> H+ + UMP + dADP in the cytosol. dATP:uridine 5'-phosphotransferase (EC 2.7.1.48), encoded by sgo:SGO_0951.
- ATP + H+ + UMP <-> ADP + UDP in the cytosol. Ump Kinase (EC 2.7.4.14, 2.7.4.22, 2.7.4.4), encoded by sgo:SGO_1031 or sgo:SGO_1452.
- dATP + Cytidine <-> CMP + H+ + dADP in the cytosol. dATP:cytidine 5'-phosphotransferase (EC 2.7.1.48), encoded by sgo:SGO_0951.
- ATP + H+ + dTMP <-> dTDP + ADP in the cytosol. Thymidylate Kinase (EC 2.7.4.12, 2.7.4.13, 2.7.4.9), encoded by euz:DVS28_a4362 or sgo:SGO_1539.
- TTP + Cytidine <-> CMP + H+ + dTDP in the cytosol. dTTP:cytidine 5'-phosphotransferase (EC 2.7.1.48), encoded by sgo:SGO_0951.
- CDP + trdrd <-> dCDP + H2O + trdox in the cytosol. 2'-Deoxycytidine diphosphate:oxidized-thioredoxin 2'-oxidoreductase (EC 1.17.4.1), encoded by sgo:SGO_1558 or mkr:MKOR_38700 or abi:Aboo_1160 or rmr:Rmar_0431 or sgo:SGO_1559 or jpo:G7058_09485.
- dCTP + Cytidine <-> CMP + H+ + dCDP in the cytosol. dCTP:cytidine 5'-phosphotransferase (EC 2.7.1.48), encoded by sgo:SGO_0951.
- H2O + dCDP -> Phosphate + 2 H+ + dCMP in the cytosol. dCDP nucleotidohydrolase (EC 3.6.1.12, 3.6.1.6), encoded by tni:TVNIR_1788.
- dCMP + H2O -> Deoxycytidine + Phosphate in the cytosol. 5'-Nucleotidase (Dcmp) (EC 3.1.3.-, 3.1.3.5), encoded by sgo:SGO_0096 or scf:Spaf_1712 or bih:BIP78_1623 or ski:D7D50_06130 or bcir:C2I06_22655.
- H2O + H+ + Deoxycytidine <-> NH3 + Deoxyuridine in the cytosol. Deoxycytidine aminohydrolase (EC 3.5.4.14, 3.5.4.5), encoded by sagp:V193_04415 or sgo:SGO_1081 or fpr:FP2_09840.
- Phosphate + Deoxyuridine <-> Uracil + deoxyribose-1-phosphate in the cytosol. deoxyuridine:orthophosphate 2-deoxy-D-ribosyltransferase (EC 2.4.2.1, 2.4.2.23, 2.4.2.3), encoded by sgo:SGO_1260 or sgo:SGO_1263 or glo:Glov_2578 or ssa:SSA_2046 or sgo:SGO_1079.
- Uracil + PRPP -> UMP + PPi + H+ in the cytosol. UMP diphosphorylase (EC 2.4.2.9), encoded by sgo:SGO_1107 or sgo:SGO_1633.
- Phosphate + Uridine <-> Uracil + Ribose 1-phosphate in the cytosol. Uridine:Phosphate Alpha-D-Ribosyltransferase (EC 2.4.2.2, 2.4.2.3), encoded by glo:Glov_2578 or sgo:SGO_1079.
- Cytosine + Ribose 1-phosphate -> Phosphate + Cytidine in the cytosol. Cytidine:orthophosphate alpha-D-ribosyltransferase (EC 2.4.2.2), encoded by sgo:SGO_1079.
- UTP + Cytidine <-> UDP + CMP + H+ in the cytosol. UTP:cytidine 5'-phosphotransferase (EC 2.7.1.48), encoded by sgo:SGO_0951.
- dUTP + Cytidine <-> CMP + H+ + dUDP in the cytosol. dUTP:cytidine 5'-phosphotransferase (EC 2.7.1.48), encoded by sgo:SGO_0951.
- ATP + H+ + dUMP <-> dUDP + ADP in the cytosol. ATP:dUMP phosphotransferase (EC 2.7.4.4, 2.7.4.9), encoded by euz:DVS28_a4362 or sgo:SGO_1539.
- UDP + trdrd <-> H2O + dUDP + trdox in the cytosol. 2'-Deoxyuridine 5'-diphosphate:oxidized-thioredoxin (EC 1.17.4.1), encoded by sgo:SGO_1558 or mkr:MKOR_38700 or abi:Aboo_1160 or rmr:Rmar_0431 or sgo:SGO_1559 or jpo:G7058_09485.
- trdox + NADPH + H+ <-> trdrd + NADP in the cytosol. Thioredoxin Reductase (Nadph) (EC 1.6.4.5, 1.8.1.9), encoded by tpr:Tpau_2496 or msal:DSM43276_02439 or myn:MyAD_13165 or pbh:AAW51_2025 or sgo:SGO_0581.
- dGTP + Cytidine <-> CMP + H+ + dGDP in the cytosol. dGTP:cytidine 5'-phosphotransferase (EC 2.7.1.48), encoded by sgo:SGO_0951.
- ATP + Cytidine <-> ADP + CMP + H+ in the cytosol. ATP:cytidine 5'-phosphotransferase (EC 2.7.1.-, 2.7.1.213, 2.7.1.48), encoded by sgo:SGO_0951.
- GTP + Cytidine <-> GDP + CMP + H+ in the cytosol. GTP:cytidine 5'-phosphotransferase (EC 2.7.1.-, 2.7.1.48), encoded by sgo:SGO_0951.
- Phosphate + Thymidine <-> Thymine + deoxyribose-1-phosphate in the cytosol. Thymidine:Phosphate Deoxy-Alpha-D-Ribosyltransferase (EC 2.4.2.2, 2.4.2.4), encoded by sgo:SGO_1079.
- ATP + Deoxyuridine <-> ADP + H+ + dUMP in the cytosol. ATP:deoxyuridine 5'-phosphotransferase (EC 2.7.1.21), encoded by sgo:SGO_1155.
- dUMP + H2O -> Deoxyuridine + Phosphate in the cytosol. 5'-Nucleotidase (Dump) (EC 3.1.3.5), encoded by sgo:SGO_0096 or scf:Spaf_1712 or bih:BIP78_1623 or ski:D7D50_06130 or bcir:C2I06_22655.
- H2O + H+ + dCMP <-> NH3 + dUMP in the cytosol. Dcmp Aminohydrolase (EC 3.5.4.12), encoded by sgo:SGO_0981.
- 5-10-Methylenetetrahydrofolate + dUMP -> dTMP + Dihydrofolate in the cytosol. 5,10-Methylenetetrahydrofolate:dUMP C-methyltransferase (EC 2.1.1.45), encoded by sgo:SGO_1143.
- dTMP + H2O -> Thymidine + Phosphate in the cytosol. 5'-nucleotidase (dTMP) (EC 3.1.3.35, 3.1.3.5), encoded by sgo:SGO_0096 or scf:Spaf_1712 or bih:BIP78_1623 or ski:D7D50_06130 or bcir:C2I06_22655.
- Thymidine + ATP <-> dTMP + ADP + H+ in the cytosol. ATP:thymidine 5'-phosphotransferase (EC 2.7.1.21), encoded by sgo:SGO_1155.
- ATP + H+ + dCMP <-> ADP + dCDP in the cytosol. Cytidylate Kinase (EC 2.7.4.14, 2.7.4.25), encoded by sgo:SGO_1031.
- dUTP + H2O -> PPi + 2 H+ + dUMP in the cytosol. Dutp Pyrophosphatase (EC 3.6.1.19, 3.6.1.23), encoded by ntr:B0W44_04475 or pbq:C3V37_07720 or sgo:SGO_0169 or sgo:SGO_1675.
- Orotidylic acid + H+ -> CO2 + UMP in the cytosol. ODCase (EC 4.1.1.23), encoded by sgo:SGO_1254.
- dCTP + H2O -> PPi + 2 H+ + dCMP in the cytosol. dCTP nucleotidohydrolase (EC 3.6.1.12, 3.6.1.65, 3.6.1.9), encoded by tni:TVNIR_1788.
- H2O + 2 ATP + L-Glutamine + H2CO3 -> 2 ADP + Phosphate + L-Glutamate + 2 H+ + Carbamoylphosphate in the cytosol. CARBPSYN-RXN (EC 6.3.5.5), encoded by haxi:HAALTHF_04080n or ssa:SSA_1341 or ssa:SSA_1342.
- L-Aspartate + Carbamoylphosphate -> N-Carbamoyl-L-aspartate + Phosphate + H+ in the cytosol. ASPCARBTRANS-RXN (EC 2.1.3.2), encoded by sgo:SGO_1109.
- H+ + N-Carbamoyl-L-aspartate <-> H2O + S-Dihydroorotate in the cytosol. Dihydroorotase (EC 3.5.2.3), encoded by sgo:SGO_1248.
- S-Dihydroorotate + NAD <-> Orotate + NADH + H+ in the cytosol. (S)-Dihydroorotate:Nad+ Oxidoreductase (EC 1.3.1.14, 1.3.3.2), encoded by cow:Calow_1168 or sgo:SGO_1255.
- PPi + H+ + Orotidylic acid <-> PRPP + Orotate in the cytosol. OPRT (EC 2.4.2.10), encoded by sgo:SGO_1253.
- O2 + S-Dihydroorotate -> H2O2 + Orotate in the cytosol. Dihydroorotate Dehydrogenase (Ambiguous) (EC 1.3.3.1, 1.3.98.1), encoded by sgo:SGO_0277.
- UppppU + H2O -> UTP + H+ + UMP in the cytosol. P1,P4-Bis(5'-Uridyl)-Tetraphosphate Uridylohydrolase (EC 3.6.1.17), encoded by pog:Pogu_2686.
- H2O + ATP + L-Glutamine + UTP -> ADP + Phosphate + L-Glutamate + CTP + 2 H+ in the cytosol. CTP synthase (EC 6.3.4.2), encoded by sgo:SGO_1748.
- ATP + NH3 + UTP -> ADP + Phosphate + CTP + 2 H+ in the cytosol. Utp:Ammonia Ligase (Adp-Forming) (EC 6.3.4.2), encoded by sgo:SGO_1748.
- 2',3'-Cyclic UMP + H2O <-> 3'-UMP + H+ in the cytosol. 2',3'-Cyclic UMP 3'-nucleotidohydrolase (EC 3.1.4.16), encoded by ski:D7D50_06130 or bcir:C2I06_22655.
- H2O + 3'-UMP -> Phosphate + Uridine in the cytosol. 3'-nucleotidase (3'-UMP) (EC 3.1.3.6), encoded by ski:D7D50_06130 or bcir:C2I06_22655.
- 2',3'-Cyclic CMP + H2O <-> 3'-CMP + H+ in the cytosol. 2',3'-Cyclic CMP 3'-nucleotidohydrolase (EC 3.1.4.16), encoded by ski:D7D50_06130 or bcir:C2I06_22655.
- H2O + 3'-CMP -> Phosphate + Cytidine in the cytosol. 3'-nucleotidase (3'-cMP) (EC 3.1.3.6), encoded by ski:D7D50_06130 or bcir:C2I06_22655.
- ATP + CMP + H+ <-> ADP + CDP in the cytosol. Cytidylate Kinase (EC 2.7.4.14, 2.7.4.25), encoded by sgo:SGO_1031.

Subsystem: Pyrimidine metabolism